Limonene and pinene degradation in Lactiplantibacillus plantarum WCFS1
Subsystem of LPL_RA6 (Devlin-Moyer/macaw), a genome-scale metabolic model of Lactiplantibacillus plantarum WCFS1. It holds 5 reactions and 2 genes.

1. Aldehyde:NAD+ oxidoreductase, EC 1.2.1.3
   H2O + NAD+ + Perillyl aldehyde → NADH + H+ + Perillic acid  (system)
   Genes: lp_0047

2. monoterpene epsilon-lactone hydrolase, EC 3.1.1.83
   H2O + (4R,7R)-4-Isopropenyl-7-methyl-2-oxo-oxepanone → (3R)-6-Hydroxy-3-isopropenyl-heptanoate  (system)
   Genes: lp_0973

3. isopropenylmethyloxepan-2-one lactonohydrolase, EC 3.1.1.83
   H2O + (3S,6R)-6-Isopropenyl-3-methyl-2-oxo-oxepanone → (5R)-6-Hydroxy-5-isopropenyl-2-methylhexanoate  (system)
   Genes: lp_0973

4. 4-isopropenyl-7-methyloxepan-2-one lactonohydrolase, EC 3.1.1.83
   H2O + (4S,7R)-4-Isopropenyl-7-methyl-2-oxo-oxepanone → (3S)-6-Hydroxy-3-isopropenyl-heptanoate  (system)
   Genes: lp_0973

5. monoterpene epsilon-lactone hydrolase, EC 3.1.1.83
   H2O + (3S,6S)-6-Isopropenyl-3-methyl-2-oxo-oxepanone → (5S)-6-Hydroxy-5-isopropenyl-2-methylhexanoate  (system)
   Genes: lp_0973